Path2Models BMID000000141599: Primary bile acid biosynthesis
Organism: Ailuropoda melanoleuca
42 reactions and 15 genes.
The model assigns no subsystems; reactions are grouped by the KEGG pathway of their KEGG reaction, so a group may be only a fragment of its pathway. Arrows are two-way because the pipeline did not curate directions.

1. 3alpha,7alpha,12alpha-trihydroxy-5beta-cholestan-26-oyl-CoA 25-epimerase (MNXR60899_i), EC 5.1.99.4
   (25R)-3alpha,7alpha,12alpha-trihydroxy-5beta-cholestan-26-oyl-CoA(4-) <=> (25S)-3α,7α,12α-trihydroxy-5β-cholestanoyl-CoA  (intracellular)
   Genes: AMACR

2. (25S)-3alpha,7alpha,12alpha-trihydroxy-5beta-cholestan-26-oyl-CoA:acceptor 24,25-oxidoreductase (MNXR60900_i), EC 1.17.99.-, 1.17.99.3
   AH2 + (24E)-3alpha,7alpha,12alpha-trihydroxy-5beta-cholest-24-en-26-oyl-CoA <=> (25S)-3α,7α,12α-trihydroxy-5β-cholestanoyl-CoA + an oxidized electron acceptor  (intracellular)
   Genes: ACOX2

3. cholesterol,hydrogen-donor:oxygen oxidoreductase (25-hydroxylating) (MNXR60373_i), EC 1.14.99.38
   H2O + 25-hydroxycholesterol + an oxidized electron acceptor <=> cholesterol + AH2 + dioxygen  (intracellular)
   Genes: CH25H

4. (25S)-3alpha,7alpha-dihydroxy-5beta-cholestanoyl-CoA:acceptor 24,25-oxidoreductase (MNXR60901_i), EC 1.17.99.3
   AH2 + (24E)-3α,7α-dihydroxy-5β-cholest-24-enoyl-CoA <=> (25S)-3α,7α-dihydroxy-5β-cholestanoyl-CoA + an oxidized electron acceptor  (intracellular)
   Genes: ACOX2

5. 3alpha,7alpha-dihydroxy-5beta-cholestanoyl-CoA 25-epimerase (MNXR18350_i), EC 5.1.99.4
   (25R)-3alpha,7alpha-dihydroxy-5beta-cholestan-26-oyl-CoA(4-) <=> (25S)-3α,7α-dihydroxy-5β-cholestanoyl-CoA  (intracellular)
   Genes: AMACR

6. cholesterol,NADPH:oxygen oxidoreductase (24-hydroxylating) (MNXR17195_i), EC 1.14.13.98
   H(+) + cholesterol + dioxygen + NADPH <=> (24S)-24-hydroxycholesterol + H2O + NADP(+)  (intracellular)
   Genes: CYP46A1

7. cholest-5-ene-3beta,27-diol,NADPH:oxygen oxidoreductase (7alpha-hydroxylating) (MNXR4055_i), EC 1.14.13.100, 1.14.13.17, 1.14.13.60
   H2O + NADP(+) + 7alpha,26-dihydroxycholesterol <=> H(+) + dioxygen + NADPH + 26-hydroxycholesterol  (intracellular)
   Genes: CYP7B1 or CYP7A1

8. cholest-5-ene-3beta,25-diol,NADPH:oxygen oxidoreductase(7alpha-hydroxylating) (MNXR4054_i), EC 1.14.13.100
   H(+) + dioxygen + NADPH + 25-hydroxycholesterol <=> 7alpha,25-dihydroxycholesterol + H2O + NADP(+)  (intracellular)
   Genes: CYP7B1

9. cholest-5-ene-3beta,26-diol,NADPH:oxygen oxidoreductase (26-hydroxylating) (MNXR18345_i), EC 1.14.13.15
   H(+) + 3 H2O + 2 NADP(+) + cholest-5-en-3β-ol-26-oate <=> 2 H(+) + 2 dioxygen + 2 NADPH + 26-hydroxycholesterol  (intracellular)
   Genes: CYP27A1

10. 7alpha,26-dihydroxy-4-cholesten-3-one,NADPH:oxygen oxidoreductase (26-hydroxylating) (MNXR60896_i), EC 1.14.13.15
   3 H2O + 2 NADP(+) + 7alpha-Hydroxy-3-oxo-4-cholestenoate <=> 2 H(+) + 2 dioxygen + 2 NADPH + 7alpha,26-dihydroxycholest-4-en-3-one  (intracellular)
   Genes: CYP27A1

11. 7alpha,27-dihydroxycholesterol:NAD+ 3-oxidoreductase (MNXR18343_i), EC 1.1.1.145, 1.1.1.181
   H(+) + NADH(2-) + 7alpha,26-dihydroxycholest-4-en-3-one <=> NAD(+) + 7alpha,26-dihydroxycholesterol  (intracellular)
   Genes: HSD3B7

12. 3beta,7alpha-dihydroxy-5-cholestenoate:NAD+ 3-oxidoreductase (MNXR60898_i), EC 1.1.1.181
   H(+) + NADH(2-) + 7alpha-Hydroxy-3-oxo-4-cholestenoate <=> 3beta,7alpha-Dihydroxy-5-cholestenoate + NAD(+)  (intracellular)
   Genes: HSD3B7

13. 3beta-hydroxy-5-cholestenoate,NADPH:oxygen oxidoreductase (7alpha-hydroxylating) (MNXR60897_i), EC 1.14.13.100
   H2O + NADP(+) + 3beta,7alpha-Dihydroxy-5-cholestenoate <=> H(+) + H(+) + dioxygen + NADPH + cholest-5-en-3β-ol-26-oate  (intracellular)
   Genes: CYP7B1

14. 5beta-Cholestane-3alpha,7alpha,12alpha-triol,NADPH:oxygen oxidoreductase (26-hydroxylating) (MNXR5555_i), EC 1.14.13.15
   H2O + NADP(+) + (25R)-5beta-cholestane-3alpha,7alpha,12alpha,26-tetrol <=> H(+) + dioxygen + NADPH + 5beta-cholestane-3alpha,7alpha,12alpha-triol  (intracellular)
   Genes: CYP27A1

15. Cholesterol,NADPH:oxygen oxidoreductase (7alpha-hydroxylating) (MNXR4053_i), EC 1.14.13.17
   H2O + NADP(+) + 7alpha-hydroxycholesterol <=> H(+) + cholesterol + dioxygen + NADPH  (intracellular)
   Genes: CYP7A1

16. cholesterol 26-hydroxylase (MNXR4030_i), EC 1.14.13.15
   H2O + NADP(+) + 26-hydroxycholesterol <=> H(+) + cholesterol + dioxygen + NADPH  (intracellular)
   Genes: CYP27A1

17. 3alpha,7alpha,12alpha-trihydroxy-5beta-cholestanoate,NADPH:oxygen oxidoreductase (26-hydroxylating) (MNXR55814_i), EC 1.14.13.15
   H2O + NADP(+) + (25R)-3alpha,7alpha,12alpha-trihydroxy-5beta-cholestan-26-oate <=> dioxygen + NADPH + (25R)-3alpha,7alpha,12alpha-trihydroxy-5beta-cholestan-26-al  (intracellular)
   Genes: CYP27A1

18. 7alpha-hydroxycholest-4-en-3-one,NADPH:oxygen oxidoreductase(12alpha-hydroxylating) (MNXR4056_i), EC 1.14.13.95
   H2O + NADP(+) + 7alpha,12alpha-dihydroxycholest-4-en-3-one <=> H(+) + dioxygen + 7alpha-hydroxycholest-4-en-3-one + NADPH  (intracellular)
   Genes: CYP8B1

19. 24-Hydroxycholesterol,NADPH:oxygen oxidoreductase(7alpha-hydroxylating) (MNXR60371_i), EC 1.14.13.99
   H2O + (24S)-7alpha,24-dihydroxycholesterol + NADP(+) <=> H(+) + (24S)-24-hydroxycholesterol + dioxygen + NADPH  (intracellular)
   Genes: CYP39A1

20. 5beta-cholestane-3alpha,7alpha-diol,NADPH:oxygen oxidoreductase (26-hydroxylating) (MNXR4027_i), EC 1.14.13.15
   H(+) + dioxygen + NADPH + 5beta-cholestane-3alpha,7alpha-diol <=> 5beta-cholestane-3alpha,7alpha,26-triol + H2O + NADP(+)  (intracellular)
   Genes: CYP27A1

21. 7alpha-Hydroxy-5beta-cholestan-3-one:NADP+ delta4-oxidoreductase (MNXR608_i), EC 1.3.1.3, 1.3.99.6
   H(+) + 7alpha-hydroxycholest-4-en-3-one + NADPH <=> 7alpha-hydroxy-5beta-cholestan-3-one + NADP(+)  (intracellular)
   Genes: AKR1D1

22. 3alpha,7alpha-dihydroxy-5beta-cholestanate,NADPH:oxygen oxidoreductase (26-hydroxylating) (MNXR55815_i), EC 1.14.13.15
   H2O + NADP(+) + (25R)-3alpha,7alpha-dihydroxy-5beta-cholestan-26-oate <=> 3alpha,7alpha-dihydroxy-5beta-cholestan-26-al + dioxygen + NADPH  (intracellular)
   Genes: CYP27A1

23. R08758 (MNXR18365_i), EC 1.14.13.15
   3alpha,7alpha-dihydroxy-5beta-cholestan-26-al <=> 5beta-cholestane-3alpha,7alpha,26-triol  (intracellular)
   Genes: CYP27A1

24. 7alpha,12alpha-Dihydroxy-5beta-cholestan-3-one:NADP+ delta4-oxidoreductase (MNXR609_i), EC 1.3.1.3, 1.3.99.6
   H(+) + NADPH + 7alpha,12alpha-dihydroxycholest-4-en-3-one <=> 7alpha,12alpha-dihydroxy-5beta-cholestan-3-one + NADP(+)  (intracellular)
   Genes: AKR1D1

25. 7alpha-Hydroxycholesterol:NAD+ 3-oxidoreductase (MNXR3042_i), EC 1.1.1.145, 1.1.1.181
   H(+) + NADH(2-) + 7alpha-hydroxycholest-4-en-3-one <=> 7alpha-hydroxycholesterol + NAD(+)  (intracellular)
   Genes: HSD3B7

26. cholest-5-ene-3beta,7alpha,25-triol:NAD+ 3-oxidoreductase (MNXR18342_i), EC 1.1.1.181
   H(+) + NADH(2-) + 7alpha,25-Dihydroxy-4-cholesten-3-one <=> 7alpha,25-dihydroxycholesterol + NAD(+)  (intracellular)
   Genes: HSD3B7

27. 3alpha,7alpha,24-trihydroxy-5beta-cholestanoyl-CoA:NAD+ oxidoreductase (MNXR5449_i), EC 1.1.1.35
   H(+) + NADH(2-) + 3α,7α-dihydroxy-24-oxo-5β-cholestanoyl CoA <=> (24R,25R)-3α,7α,24-trihydroxy-5β-cholestanoyl CoA + NAD(+)  (intracellular)
   Genes: HSD17B4

28. 3alpha,7alpha,12alpha,24-tetrahydroxy-5beta-cholestanoyl-CoA:NAD+ oxidoreductase (MNXR24929_i), EC 1.1.1.35
   H(+) + NADH(2-) + 3alpha,7alpha,12alpha-trihydroxy-24-oxo-5beta-cholestan-26-oyl-CoA(4-) <=> (24R,25R)-3alpha,7alpha,12alpha,24-tetrahydroxy-5beta-cholestan-26-oyl-CoA + NAD(+)  (intracellular)
   Genes: HSD17B4

29. (24R,25R)-3alpha,7alpha,12alpha,24-tetrahydroxy-5beta-cholestanoyl-CoA hydro-lyase (MNXR56194_i), EC 4.2.1.107
   H2O + (24E)-3alpha,7alpha,12alpha-trihydroxy-5beta-cholest-24-en-26-oyl-CoA <=> (24R,25R)-3alpha,7alpha,12alpha,24-tetrahydroxy-5beta-cholestan-26-oyl-CoA  (intracellular)
   Genes: HSD17B4

30. (24S)-cholest-5-ene-3beta,7alpha,24-triol:NAD+ 3-oxidoreductase (MNXR60895_i), EC 1.1.1.181
   H(+) + NADH(2-) + 7alpha,24-dihydroxycholest-4-en-3-one <=> (24S)-7alpha,24-dihydroxycholesterol + NAD(+)  (intracellular)
   Genes: HSD3B7

31. 3alpha,7alpha,24-trihydroxy-5beta-cholestanoyl-CoA hydro-lyase [3alpha,7alpha-dihydroxy-5beta-cholest-24-enoyl-CoA-forming] (MNXR5842_i), EC 4.2.1.107
   H2O + (24E)-3α,7α-dihydroxy-5β-cholest-24-enoyl-CoA <=> (24R,25R)-3α,7α,24-trihydroxy-5β-cholestanoyl CoA  (intracellular)
   Genes: HSD17B4

32. R08759 (MNXR18366_i), EC 1.14.13.15
   (25R)-5beta-cholestane-3alpha,7alpha,12alpha,26-tetrol <=> (25R)-3alpha,7alpha,12alpha-trihydroxy-5beta-cholestan-26-al  (intracellular)
   Genes: CYP27A1

33. 3alpha,7alpha-dihydroxy-5beta-cholanoyl-CoA:glycine N-choloyltransferase (MNXR932_i), EC 2.3.1.65
   H(+) + CoA + glycochenodeoxycholate <=> glycine + chenodeoxycholoyl-CoA  (intracellular)
   Genes: LOC100476252

34. chenodeoxycholate:CoA ligase (AMP-forming) (MNXR18352_i), EC 6.2.1.7
   diphosphate(3-) + AMP + chenodeoxycholoyl-CoA <=> chenodeoxycholate + CoA + ATP  (intracellular)
   Genes: SLC27A5 or ACOT8

35. chenodeoxycholoyl-CoA hydrolase (MNXR5880_i), EC 3.1.2.27
   H2O + chenodeoxycholoyl-CoA <=> H(+) + chenodeoxycholate + CoA  (intracellular)
   Genes: ACOT8 or SLC27A5

36. 3alpha,7alpha-dihydroxy-5beta-cholanoyl-CoA:taurine N-choloyltransferase (MNXR933_i), EC 2.3.1.65
   H(+) + CoA + taurochenodeoxycholate <=> taurine + chenodeoxycholoyl-CoA  (intracellular)
   Genes: LOC100476252

37. Choloyl-CoA:glycine N-choloyltransferase (MNXR35903_i), EC 2.3.1.65
   taurine + choloyl-CoA <=> CoA + Taurocholate  (intracellular)
   Genes: LOC100476252

38. Choloyl-CoA:glycine N-choloyltransferase (MNXR929_i), EC 2.3.1.65
   H(+) + CoA + glycocholate <=> glycine + choloyl-CoA  (intracellular)
   Genes: LOC100476252

39. Cholate:CoA ligase (AMP-forming) (MNXR5470_i), EC 6.2.1.7
   diphosphate(3-) + AMP + choloyl-CoA <=> CoA + ATP + cholate  (intracellular)
   Genes: SLC27A5 or ACOT8

40. choloyl-CoA hydrolase (MNXR5910_i), EC 3.1.2.27
   H2O + choloyl-CoA <=> H(+) + CoA + cholate  (intracellular)
   Genes: ACOT8 or SLC27A5

41. 3alpha,7alpha-dihydroxy-5beta-cholestanate:CoA ligase (AMP-forming) (MNXR5334_i), EC 6.2.1.28, 6.2.1.7
   diphosphate(3-) + AMP + (25R)-3alpha,7alpha-dihydroxy-5beta-cholestan-26-oyl-CoA(4-) <=> CoA + ATP + (25R)-3alpha,7alpha-dihydroxy-5beta-cholestan-26-oate  (intracellular)
   Genes: SLC27A5

42. 3alpha,7alpha,12alpha-trihydroxy-5beta-cholestanoate:CoA ligase (AMP-forming) (MNXR5335_i), EC 6.2.1.3, 6.2.1.7
   diphosphate(3-) + AMP + (25R)-3alpha,7alpha,12alpha-trihydroxy-5beta-cholestan-26-oyl-CoA(4-) <=> CoA + ATP + (25R)-3alpha,7alpha,12alpha-trihydroxy-5beta-cholestan-26-oate  (intracellular)
   Genes: SLC27A5